Sulfur metabolism in Enterococcus faecium E1039
Subsystem of AGORA2 Enterococcus faecium E1039, a genome-scale metabolic model of Enterococcus faecium E1039, version 2.01. It holds 5 reactions and 11 genes.

reaction | equation | compartment | EC | gene rule | PMID
S-Alkyl-L-cysteine S-oxide alkyl-sulfenate-lyase | S-Alkyl-L-cysteine S-oxide <-> 2-aminoacrylic acid + Alkyl sulfenate | cytosol | - | EFME1039_RS05245 or WP_002319320.1 | -
2-mercaptoethanesulfonate,acetoacetate:NADP+ oxidoreductase | Acetoacetate + Coenzyme M + Nicotinamide adenine dinucleotide phosphate <-> Carbon dioxide + Nicotinamide adenine dinucleotide phosphate - reduced + 2-(2-Oxopropylthio)ethanesulfonate | cytosol | - | trxB [WP_002296150.1] | -
S-Methyl-3-phospho-1-thio-D-glycerate phosphohydrolase | Water + S-Methyl-3-phospho-1-thio-D-glycerate <-> proton + S-Methyl-1-thio-D-glycerate + hydrogenphosphate | cytosol | - | WP_002319125.1 | -
Thioredoxin reductase (EC 1.8.1.9) | proton + Nicotinamide adenine dinucleotide phosphate - reduced + Oxidized thioredoxin <-> Nicotinamide adenine dinucleotide phosphate + Reduced thioredoxin | cytosol | 1.8.1.9 | EFME1039_RS05235 or EFME1039_RS11610 | -
Thiosulfate thiol sulfurtransferase | 2 Reduced glutathione + thiosulfate(2-) <-> Oxidized glutathione + Hydrogen sulfide + Sulfite | cytosol | - | EFME1039_RS08895 or WP_002318906.1 or WP_002318918.1 or E6A31_RS02360 [WP_002286736.1] or EFME1039_RS15425 | -

Genes: EFME1039_RS05245, WP_002319320.1, trxB, WP_002319125.1, EFME1039_RS05235, EFME1039_RS11610, EFME1039_RS08895, WP_002318906.1, WP_002318918.1, E6A31_RS02360, EFME1039_RS15425